One subsystem of KBase model GCF_000213805.1, a genome-scale metabolic model of Pseudomonas fulva 12-X: 15 reactions and 17 genes.
The model file names no subsystems; reactions are grouped by the subsystem or pathway that their identifiers have in BiGG, VMH, KEGG or MetaCyc, so a group may be only a fragment of its pathway.

1. acetyl-CoA:L-serine O-acetyltransferase, EC 2.3.1.30
   Acetyl-CoA + L-Serine -> CoA + O-Acetyl-L-serine  (cytosol)
   Genes: PSEFU_RS09080 and PSEFU_RS16545

2. O3-acetyl-L-serine:hydrogen-sulfide 2-amino-2-carboxyethyltransferase, EC 2.5.1.47, 2.5.1.65
   H2S + O-Acetyl-L-serine -> Acetate + L-Cysteine  (cytosol)
   Genes: PSEFU_RS09545 or PSEFU_RS07535

3. 5-Methylthio-5-deoxy-D-ribose-1-phosphate ketol-isomerase, EC 5.3.1.23
   methylthioribose-1-phosphate <-> methylthioribulose-1-phosphate  (cytosol)
   Genes: PSEFU_RS10065

4. O4-succinyl-L-homoserine:hydrogen sulfide S-(3-amino-3-carboxypropyl)transferase, EC 2.5.1.-, 2.5.1.48
   H2S + O-Succinyl-L-homoserine -> Succinate + Homocysteine  (cytosol)
   Genes: PSEFU_RS15285

5. S-Adenosyl-L-methionine:L-homocysteine S-methyltransferase, EC 2.1.1.10
   S-Adenosyl-L-methionine + Homocysteine <-> S-Adenosyl-homocysteine + L-Methionine + H+  (cytosol)
   Genes: PSEFU_RS22040

6. S-Adenosyl-L-homocysteine hydrolase, EC 3.3.1.1
   H2O + S-Adenosyl-homocysteine <-> Homocysteine + Adenosine  (cytosol)
   Genes: PSEFU_RS01700

7. 5-Methyltetrahydropteroyltri-L-glutamate:L-homocysteine S-methyltransferase, EC 2.1.1.14
   Homocysteine + 5-Methyltetrahydropteroyltri-L-glutamate <-> L-Methionine + Tetrahydropteroyltri-L-glutamate  (cytosol)
   Genes: PSEFU_RS06590

8. ATP:L-methionine S-adenosyltransferase, EC 2.5.1.6
   H2O + ATP + L-Methionine -> Phosphate + PPi + S-Adenosyl-L-methionine + H+  (cytosol)
   Genes: PSEFU_RS01720

9. L-methionine:oxidized-thioredoxin S-oxidoreductase, EC 1.8.4.13, 1.8.4.14
   H2O + L-Methionine + trdox <-> L-Methionine S-oxide + trdrd  (cytosol)
   Genes: PSEFU_RS21015

10. O-acetyl-L-homoserine acetate-lyase (L-homocysteine forming)
   H2S2O3 + O-Acetyl-L-homoserine + trdrd -> Acetate + H+ + Sulfite + Homocysteine + trdox  (cytosol)
   Genes: PSEFU_RS15285 and PSEFU_RS06580 and PSEFU_RS01135

11. 5-Methyltetrahydrofolate:L-homocysteine S-methyltransferase, EC 2.1.1.13
   Homocysteine + 5-Methyltetrahydrofolate <-> L-Methionine + Tetrahydrofolate  (cytosol)
   Genes: PSEFU_RS11335

12. 2-keto-4-methylthiobutyrate transamination, EC 2.6.1.5, 2.6.1.57
   L-Glutamate + 4-methylthio 2-oxobutyrate <-> 2-Oxoglutarate + L-Methionine  (cytosol)
   Genes: PSEFU_RS07050

13. Acetyl-CoA:L-homoserine O-acetyltransferase, EC 2.3.1.31
   Acetyl-CoA + L-Homoserine -> CoA + O-Acetyl-L-homoserine  (cytosol)
   Genes: PSEFU_RS01515

14. O-acetyl-L-homoserine:hydrogen sulfide S-(3-amino-3-carboxypropyl)transferase, EC 2.5.1.49, 4.2.99.10
   H2S + O-Acetyl-L-homoserine -> Acetate + Homocysteine  (cytosol)
   Genes: PSEFU_RS06580 and PSEFU_RS15285 and PSEFU_RS01135

15. 1,2-dihydroxy-5-(methylthio)pent-1-en-3-one:oxygen oxidoreductase (formate-forming), EC 1.13.11.54
   O2 + 1,2-dihydroxy-3-keto-5-methylthiopentene -> Formate + 2 H+ + 4-methylthio 2-oxobutyrate  (cytosol)
   Genes: PSEFU_RS10405

Genes: PSEFU_RS09080, PSEFU_RS16545, PSEFU_RS22040, PSEFU_RS09545, PSEFU_RS07535, PSEFU_RS10065, PSEFU_RS15285, PSEFU_RS06580, PSEFU_RS01135, PSEFU_RS06590, PSEFU_RS01720, PSEFU_RS21015, PSEFU_RS01515, PSEFU_RS07050, PSEFU_RS10405, PSEFU_RS11335, PSEFU_RS01700

Subsystem: Cysteine and methionine metabolism